A KEGG organism pathway
Organism: Sporomusa aerivorans (Prokaryotes > Bacteria > other Bacillota > Sporomusa)
Genes are placed on KEGG's reference pathway by orthology. The organism may not use every step.
Only part of this genome's gene assignments is listed here.

[Reactions]
* Pyruvate => (S)-2-Acetolactate. (S)-2-Acetolactate + CO2 <=> 2 Pyruvate (R00226, EC 2.2.1.6). Catalysed by acetolactate synthase I/III small subunit: ilvH_1 (SATMO3_52430).
* 2-Oxobutanoate => (S)-2-Aceto-2-hydroxybutanoate. Pyruvate + 2-Oxobutanoate <=> (S)-2-Aceto-2-hydroxybutanoate + CO2 (R08648, EC 2.2.1.6). Catalysed by acetolactate synthase I/III small subunit: ilvH_1.

Name of this pathway: 2-Oxocarboxylic acid metabolism - Sporomusa aerivorans
KEGG pathway saei01210
Class: Pathway map
